# Biosynthesis of secondary metabolites - Acinetobacter sp. TTH0-4 (part 1 of 2)
KEGG pathway att01110
Organism: Acinetobacter sp. TTH0-4 (Prokaryotes > Bacteria > other Gammaproteobacteria > Acinetobacter)
Derived from the reference map by orthology, which does not show that the pathway is active here.
Only part of this genome's gene assignments is listed here.
Class: Pathway map

[Valine/isoleucine biosynthesis, pyruvate => valine / 2-oxobutanoate => isoleucine (module M00019, complete in this genome)]
(1) Pyruvate <=> (S)-2-Acetolactate. (S)-2-Acetolactate + CO2 <=> 2 Pyruvate (R00226, EC 2.2.1.6). Catalysed by acetolactate synthase I/II/III large subunit: AMQ28_05835; acetolactate synthase I/III small subunit: AMQ28_05830.
(2) (S)-2-Acetolactate <=> 3-Hydroxy-3-methyl-2-oxobutanoic acid (R05071, EC 1.1.1.86). Catalysed by ketol-acid reductoisomerase: AMQ28_05825.
(3) 3-Hydroxy-3-methyl-2-oxobutanoic acid <=> (R)-2,3-Dihydroxy-3-methylbutanoate. (R)-2,3-Dihydroxy-3-methylbutanoate + NADP+ <=> 3-Hydroxy-3-methyl-2-oxobutanoic acid + NADPH + H+ (R04440, EC 1.1.1.86). Catalysed by ketol-acid reductoisomerase: AMQ28_05825.
- Alternative to steps 2-3: (S)-2-Acetolactate => (R)-2,3-Dihydroxy-3-methylbutanoate. (R)-2,3-Dihydroxy-3-methylbutanoate + NADP+ <=> (S)-2-Acetolactate + NADPH + H+ (R04439, EC 1.1.1.86). Catalysed by ketol-acid reductoisomerase: AMQ28_05825.
(4) (R)-2,3-Dihydroxy-3-methylbutanoate <=> 3-Methyl-2-oxobutanoic acid. (R)-2,3-Dihydroxy-3-methylbutanoate <=> 3-Methyl-2-oxobutanoic acid + H2O (R04441, EC 4.2.1.9). Catalysed by dihydroxy-acid dehydratase: AMQ28_07905, AMQ28_07910.
(5) 3-Methyl-2-oxobutanoic acid <=> L-Valine. L-Valine + 2-Oxoglutarate <=> 3-Methyl-2-oxobutanoic acid + L-Glutamate (R01214, EC 2.6.1.42). Catalysed by branched-chain amino acid aminotransferase: AMQ28_10900.
(6) New starting compound: 2-Oxobutanoate <=> (S)-2-Aceto-2-hydroxybutanoate. Pyruvate + 2-Oxobutanoate <=> (S)-2-Aceto-2-hydroxybutanoate + CO2 (R08648, EC 2.2.1.6). Catalysed by acetolactate synthase I/II/III large subunit: AMQ28_05835; acetolactate synthase I/III small subunit: AMQ28_05830.
(7) (S)-2-Aceto-2-hydroxybutanoate <=> (R)-3-Hydroxy-3-methyl-2-oxopentanoate (R05069, EC 1.1.1.86). Catalysed by ketol-acid reductoisomerase: AMQ28_05825.
(8) (R)-3-Hydroxy-3-methyl-2-oxopentanoate <=> (R)-2,3-Dihydroxy-3-methylpentanoate. (R)-2,3-Dihydroxy-3-methylpentanoate + NADP+ <=> (R)-3-Hydroxy-3-methyl-2-oxopentanoate + NADPH + H+ (R05068, EC 1.1.1.86). Catalysed by ketol-acid reductoisomerase: AMQ28_05825.
(9) (R)-2,3-Dihydroxy-3-methylpentanoate <=> (S)-3-Methyl-2-oxopentanoic acid. (R)-2,3-Dihydroxy-3-methylpentanoate <=> (S)-3-Methyl-2-oxopentanoic acid + H2O (R05070, EC 4.2.1.9). Catalysed by dihydroxy-acid dehydratase: AMQ28_07905, AMQ28_07910.
(10) (S)-3-Methyl-2-oxopentanoic acid <=> L-Isoleucine. L-Isoleucine + 2-Oxoglutarate <=> (S)-3-Methyl-2-oxopentanoic acid + L-Glutamate (R02199, EC 2.6.1.42). Catalysed by branched-chain amino acid aminotransferase: AMQ28_10900.

[Histidine biosynthesis, PRPP => histidine (module M00026, complete in this genome)]
(1) 5-Phospho-alpha-D-ribose 1-diphosphate <=> 1-(5-Phospho-D-ribosyl)-ATP. 1-(5-Phospho-D-ribosyl)-ATP + Diphosphate <=> ATP + 5-Phospho-alpha-D-ribose 1-diphosphate (R01071, EC 2.4.2.17). Catalysed by ATP phosphoribosyltransferase: hisG (AMQ28_05140).
(2) 1-(5-Phospho-D-ribosyl)-ATP <=> Phosphoribosyl-AMP. 1-(5-Phospho-D-ribosyl)-ATP + H2O <=> Phosphoribosyl-AMP + Diphosphate (R04035, EC 3.6.1.31). Catalysed by phosphoribosyl-AMP cyclohydrolase / phosphoribosyl-ATP pyrophosphohydrolase: AMQ28_06530.
(3) Phosphoribosyl-AMP <=> 5-(5-Phospho-D-ribosylaminoformimino)-1-(5-phosphoribosyl)-imidazole-4-carboxamide. Phosphoribosyl-AMP + H2O <=> 5-(5-Phospho-D-ribosylaminoformimino)-1-(5-phosphoribosyl)-imidazole-4-carboxamide (R04037, EC 3.5.4.19). Catalysed by phosphoribosyl-AMP cyclohydrolase / phosphoribosyl-ATP pyrophosphohydrolase: AMQ28_06530.
(4) 5-(5-Phospho-D-ribosylaminoformimino)-1-(5-phosphoribosyl)-imidazole-4-carboxamide <=> N-(5'-Phospho-D-1'-ribulosylformimino)-5-amino-1-(5''-phospho-D-ribosyl)-4-imidazolecarboxamide (R04640, EC 5.3.1.16). Catalysed by phosphoribosylformimino-5-aminoimidazole carboxamide ribotide isomerase: AMQ28_09175.
(5) N-(5'-Phospho-D-1'-ribulosylformimino)-5-amino-1-(5''-phospho-D-ribosyl)-4-imidazolecarboxamide <=> D-erythro-1-(Imidazol-4-yl)glycerol 3-phosphate. N-(5'-Phospho-D-1'-ribulosylformimino)-5-amino-1-(5''-phospho-D-ribosyl)-4-imidazolecarboxamide + L-Glutamine <=> D-erythro-1-(Imidazol-4-yl)glycerol 3-phosphate + 1-(5'-Phosphoribosyl)-5-amino-4-imidazolecarboxamide + L-Glutamate (R04558, EC 4.3.2.10). Catalysed by imidazole glycerol-phosphate synthase subunit HisF: AMQ28_09155; imidazole glycerol-phosphate synthase subunit HisH: AMQ28_09185.
(6) D-erythro-1-(Imidazol-4-yl)glycerol 3-phosphate <=> 3-(Imidazol-4-yl)-2-oxopropyl phosphate. D-erythro-1-(Imidazol-4-yl)glycerol 3-phosphate <=> 3-(Imidazol-4-yl)-2-oxopropyl phosphate + H2O (R03457, EC 4.2.1.19). Catalysed by imidazoleglycerol-phosphate dehydratase: AMQ28_09190.
(7) 3-(Imidazol-4-yl)-2-oxopropyl phosphate <=> L-Histidinol phosphate. L-Histidinol phosphate + 2-Oxoglutarate <=> 3-(Imidazol-4-yl)-2-oxopropyl phosphate + L-Glutamate (R03243, EC 2.6.1.9). Catalysed by histidinol-phosphate aminotransferase: AMQ28_05130.
(8) L-Histidinol phosphate <=> L-Histidinol. Reaction R03013.
(9) L-Histidinol <=> L-Histidinal. L-Histidinol + NAD+ <=> L-Histidinal + NADH + H+ (R03012, EC 1.1.1.23). Catalysed by histidinol dehydrogenase: AMQ28_05135.
(10) L-Histidinal <=> L-Histidine. L-Histidinal + H2O + NAD+ <=> L-Histidine + NADH + H+ (R01163, EC 1.1.1.23). Catalysed by histidinol dehydrogenase: AMQ28_05135.

[Heme biosynthesis, plants and bacteria, glutamate => heme (module M00121, complete in this genome)]
(1) L-Glutamate <=> L-Glutamyl-tRNA(Glu). tRNA(Glu) + L-Glutamate + ATP <=> L-Glutamyl-tRNA(Glu) + Diphosphate + AMP (R05578, EC 6.1.1.17). Catalysed by glutamyl-tRNA synthetase: AMQ28_09660.
(2) L-Glutamyl-tRNA(Glu) <=> (S)-4-Amino-5-oxopentanoate. L-Glutamyl-tRNA(Glu) + NADPH + H+ <=> (S)-4-Amino-5-oxopentanoate + tRNA(Glu) + NADP+ (R04109, EC 1.2.1.70). Catalysed by glutamyl-tRNA reductase: AMQ28_12120.
(3) (S)-4-Amino-5-oxopentanoate <=> 5-Aminolevulinate. 5-Aminolevulinate <=> (S)-4-Amino-5-oxopentanoate (R02272, EC 5.4.3.8). Catalysed by glutamate-1-semialdehyde 2,1-aminomutase: AMQ28_02075.
(4) 5-Aminolevulinate <=> Porphobilinogen. 2 5-Aminolevulinate <=> Porphobilinogen + 2 H2O (R00036, EC 4.2.1.24). Catalysed by porphobilinogen synthase: AMQ28_04405.
(5) Porphobilinogen <=> Hydroxymethylbilane. 4 Porphobilinogen + H2O <=> Hydroxymethylbilane + 4 Ammonia (R00084, EC 2.5.1.61). Catalysed by hydroxymethylbilane synthase: AMQ28_09310.
(6) Hydroxymethylbilane <=> Uroporphyrinogen III. Hydroxymethylbilane <=> Uroporphyrinogen III + H2O (R03165, EC 4.2.1.75). Catalysed by uroporphyrinogen-III synthase: AMQ28_09315.
(7) Uroporphyrinogen III <=> Coproporphyrinogen III. Uroporphyrinogen III <=> Coproporphyrinogen III + 4 CO2 (R03197, EC 4.1.1.37). Catalysed by uroporphyrinogen decarboxylase: AMQ28_12710.
(8) Coproporphyrinogen III <=> Protoporphyrinogen IX. Coproporphyrinogen III + Oxygen <=> Protoporphyrinogen IX + 2 CO2 + 2 H2O (R03220, EC 1.3.3.3). Catalysed by coproporphyrinogen III oxidase: AMQ28_10050.
(9) Protoporphyrinogen IX => Protoporphyrin. Reaction R03222 or R09489 or R12605.
(10) Protoporphyrin <=> Heme. Protoporphyrin + Fe2+ <=> Heme + 2 H+ (R00310, EC 4.98.1.1). Catalysed by protoporphyrin/coproporphyrin ferrochelatase: AMQ28_06365.

[Siroheme biosynthesis, glutamyl-tRNA => siroheme (module M00846, complete in this genome)]
(1) L-Glutamyl-tRNA(Glu) <=> (S)-4-Amino-5-oxopentanoate. Reaction R04109 (AMQ28_12120), as in step 2 of module M00121.
(2) (S)-4-Amino-5-oxopentanoate <=> 5-Aminolevulinate. Reaction R02272 (AMQ28_02075), as in step 3 of module M00121.
(3) 5-Aminolevulinate <=> Porphobilinogen. Reaction R00036 (AMQ28_04405), as in step 4 of module M00121.
(4) Porphobilinogen <=> Hydroxymethylbilane. Reaction R00084 (AMQ28_09310), as in step 5 of module M00121.
(5) Hydroxymethylbilane <=> Uroporphyrinogen III. Reaction R03165 (AMQ28_09315), as in step 6 of module M00121.
(6) Uroporphyrinogen III <=> Precorrin 2. 2 S-Adenosyl-L-methionine + Uroporphyrinogen III <=> 2 S-Adenosyl-L-homocysteine + Precorrin 2 (R03194, EC 2.1.1.107). Catalysed by uroporphyrin-III C-methyltransferase / precorrin-2 dehydrogenase / sirohydrochlorin ferrochelatase: AMQ28_12000.
(7) Precorrin 2 <=> Sirohydrochlorin. Precorrin 2 + NAD+ <=> Sirohydrochlorin + NADH + H+ (R03947, EC 1.3.1.76). Catalysed by uroporphyrin-III C-methyltransferase / precorrin-2 dehydrogenase / sirohydrochlorin ferrochelatase: AMQ28_12000.
(8) Sirohydrochlorin <=> Siroheme. Siroheme + 2 H+ <=> Fe2+ + Sirohydrochlorin (R02864, EC 4.99.1.4). Catalysed by uroporphyrin-III C-methyltransferase / precorrin-2 dehydrogenase / sirohydrochlorin ferrochelatase: AMQ28_12000.

[Shikimate pathway, phosphoenolpyruvate + erythrose-4P => chorismate (module M00022, complete in this genome)]
(1) Phosphoenolpyruvate + D-Erythrose 4-phosphate <=> 2-Dehydro-3-deoxy-D-arabino-heptonate 7-phosphate. Phosphoenolpyruvate + D-Erythrose 4-phosphate + H2O <=> 2-Dehydro-3-deoxy-D-arabino-heptonate 7-phosphate + Orthophosphate (R01826, EC 2.5.1.54). Catalysed by 3-deoxy-7-phosphoheptulonate synthase: AMQ28_00255, AMQ28_00465.
(2) 2-Dehydro-3-deoxy-D-arabino-heptonate 7-phosphate <=> 3-Dehydroquinate. 2-Dehydro-3-deoxy-D-arabino-heptonate 7-phosphate <=> 3-Dehydroquinate + Orthophosphate (R03083, EC 4.2.3.4). Catalysed by 3-dehydroquinate synthase: AMQ28_09750.
(3) 3-Dehydroquinate <=> 3-Dehydroshikimate. 3-Dehydroquinate <=> 3-Dehydroshikimate + H2O (R03084, EC 4.2.1.10). Catalysed by 3-dehydroquinate dehydratase II: AMQ28_01065.
(4) 3-Dehydroshikimate <=> Shikimate. Shikimate + NADP+ <=> 3-Dehydroshikimate + NADPH + H+ (R02413, EC 1.1.1.25). Catalysed by shikimate dehydrogenase: AMQ28_10040.
(5) Shikimate <=> Shikimate 3-phosphate. ATP + Shikimate <=> ADP + Shikimate 3-phosphate (R02412, EC 2.7.1.71). Catalysed by shikimate kinase: aroK (AMQ28_09745).
(6) Shikimate 3-phosphate <=> 5-O-(1-Carboxyvinyl)-3-phosphoshikimate. Phosphoenolpyruvate + Shikimate 3-phosphate <=> Orthophosphate + 5-O-(1-Carboxyvinyl)-3-phosphoshikimate (R03460, EC 2.5.1.19). Catalysed by cyclohexadieny/prephenate dehydrogenase / 3-phosphoshikimate 1-carboxyvinyltransferase: AMQ28_02475.
(7) 5-O-(1-Carboxyvinyl)-3-phosphoshikimate <=> Chorismate. 5-O-(1-Carboxyvinyl)-3-phosphoshikimate <=> Chorismate + Orthophosphate (R01714, EC 4.2.3.5). Catalysed by chorismate synthase: AMQ28_00235.

[Tryptophan biosynthesis, chorismate => tryptophan (module M00023, complete in this genome)]
(1) Chorismate <=> Anthranilate. Chorismate + Ammonia <=> Anthranilate + Pyruvate + H2O (R00985, EC 4.1.3.27). Catalysed by anthranilate synthase component I: AMQ28_09365; anthranilate synthase component II: AMQ28_12755. Alternatively: Chorismate + L-Glutamine <=> Anthranilate + Pyruvate + L-Glutamate (R00986, EC 4.1.3.27). Catalysed by anthranilate synthase component I: AMQ28_09365; anthranilate synthase component II: AMQ28_12755.
(2) Anthranilate <=> N-(5-Phospho-D-ribosyl)anthranilate. N-(5-Phospho-D-ribosyl)anthranilate + Diphosphate <=> Anthranilate + 5-Phospho-alpha-D-ribose 1-diphosphate (R01073, EC 2.4.2.18). Catalysed by anthranilate phosphoribosyltransferase: trpD (AMQ28_12750).
(3) N-(5-Phospho-D-ribosyl)anthranilate <=> 1-(2-Carboxyphenylamino)-1-deoxy-D-ribulose 5-phosphate (R03509, EC 5.3.1.24). Catalysed by phosphoribosylanthranilate isomerase: AMQ28_11065.
(4) 1-(2-Carboxyphenylamino)-1-deoxy-D-ribulose 5-phosphate <=> Indoleglycerol phosphate. 1-(2-Carboxyphenylamino)-1-deoxy-D-ribulose 5-phosphate <=> Indoleglycerol phosphate + CO2 + H2O (R03508, EC 4.1.1.48). Catalysed by indole-3-glycerol phosphate synthase: AMQ28_12745.
(5) Indoleglycerol phosphate <=> L-Tryptophan. L-Serine + Indoleglycerol phosphate <=> L-Tryptophan + D-Glyceraldehyde 3-phosphate + H2O (R02722, EC 4.2.1.20). Catalysed by tryptophan synthase alpha chain: AMQ28_11095; tryptophan synthase beta chain: AMQ28_11070.

[Glyoxylate cycle (module M00012, complete in this genome)]
(1) Acetyl-CoA + Oxaloacetate <=> Citrate. Citrate + CoA <=> Acetyl-CoA + H2O + Oxaloacetate (R00351, EC 2.3.3.1, 2.3.3.5). Catalysed by citrate synthase: gltA (AMQ28_12220); 2-methylcitrate synthase: AMQ28_14225.
(2) Citrate <=> cis-Aconitate. Citrate <=> cis-Aconitate + H2O (R01325, EC 4.2.1.3). Catalysed by aconitate hydratase: AMQ28_00990; aconitate hydratase 2 / 2-methylisocitrate dehydratase: AMQ28_01200.
(3) cis-Aconitate <=> Isocitrate. Isocitrate <=> cis-Aconitate + H2O (R01900, EC 4.2.1.3). Catalysed by aconitate hydratase: AMQ28_00990; aconitate hydratase 2 / 2-methylisocitrate dehydratase: AMQ28_01200.
(4) Isocitrate <=> Glyoxylate. Isocitrate <=> Succinate + Glyoxylate (R00479, EC 4.1.3.1). Catalysed by isocitrate/methylisocitrate lyase: AMQ28_03665.
(5) Acetyl-CoA + Glyoxylate <=> (S)-Malate. (S)-Malate + CoA <=> Acetyl-CoA + H2O + Glyoxylate (R00472, EC 2.3.3.9). Catalysed by malate synthase: AMQ28_01615.
(6) (S)-Malate <=> Oxaloacetate. (S)-Malate + NAD+ <=> Oxaloacetate + NADH + H+ (R00342, EC 1.1.1.37). Catalysed by malate dehydrogenase: AMQ28_10480.

[Threonine biosynthesis, aspartate => homoserine => threonine (module M00018, complete in this genome)]
(1) L-Aspartate <=> 4-Phospho-L-aspartate. ATP + L-Aspartate <=> ADP + 4-Phospho-L-aspartate (R00480, EC 2.7.2.4). Catalysed by aspartate kinase: AMQ28_02410.
(2) 4-Phospho-L-aspartate <=> L-Aspartate 4-semialdehyde. L-Aspartate 4-semialdehyde + Orthophosphate + NADP+ <=> 4-Phospho-L-aspartate + NADPH + H+ (R02291, EC 1.2.1.11). Catalysed by aspartate-semialdehyde dehydrogenase: AMQ28_06030.
(3) L-Aspartate 4-semialdehyde <=> L-Homoserine. L-Homoserine + NAD+ <=> L-Aspartate 4-semialdehyde + NADH + H+ (R01773, EC 1.1.1.3). Catalysed by homoserine dehydrogenase: AMQ28_06775. Alternatively: L-Homoserine + NADP+ <=> L-Aspartate 4-semialdehyde + NADPH + H+ (R01775, EC 1.1.1.3). Catalysed by homoserine dehydrogenase: AMQ28_06775.
(4) L-Homoserine <=> O-Phospho-L-homoserine. ATP + L-Homoserine <=> ADP + O-Phospho-L-homoserine (R01771, EC 2.7.1.39). Catalysed by phosphoserine / homoserine phosphotransferase: AMQ28_11735; homoserine kinase type II: AMQ28_09160.
(5) O-Phospho-L-homoserine <=> L-Threonine. O-Phospho-L-homoserine + H2O <=> L-Threonine + Orthophosphate (R01466, EC 4.2.3.1). Catalysed by threonine synthase: AMQ28_06780.

[Leucine biosynthesis, 2-oxoisovalerate => 2-oxoisocaproate (module M00432, complete in this genome)]
(1) 3-Methyl-2-oxobutanoic acid + Acetyl-CoA <=> alpha-Isopropylmalate. alpha-Isopropylmalate + CoA <=> Acetyl-CoA + 3-Methyl-2-oxobutanoic acid + H2O (R01213, EC 2.3.3.13). Catalysed by 2-isopropylmalate synthase: AMQ28_05565.
(2) alpha-Isopropylmalate <=> (2R,3S)-3-Isopropylmalate. alpha-Isopropylmalate <=> 2-Isopropylmaleate + H2O (R03968, EC 4.2.1.33). Catalysed by 3-isopropylmalate/(R)-2-methylmalate dehydratase large subunit: AMQ28_06090; 3-isopropylmalate/(R)-2-methylmalate dehydratase small subunit: AMQ28_06085. Then: (2R,3S)-3-Isopropylmalate <=> 2-Isopropylmaleate + H2O (R04001, EC 4.2.1.33). Catalysed by 3-isopropylmalate/(R)-2-methylmalate dehydratase large subunit: AMQ28_06090; 3-isopropylmalate/(R)-2-methylmalate dehydratase small subunit: AMQ28_06085.
(3) (2R,3S)-3-Isopropylmalate => 4-Methyl-2-oxopentanoate. (2R,3S)-3-Isopropylmalate + NAD+ <=> (2S)-2-Isopropyl-3-oxosuccinate + NADH + H+ (R04426, EC 1.1.1.85). Catalysed by 3-isopropylmalate dehydrogenase: AMQ28_06075. Then: 4-Methyl-2-oxopentanoate + CO2 <=> (2S)-2-Isopropyl-3-oxosuccinate (R01652). Non-enzymatic.

[dTDP-L-Rha biosynthesis, Glc-1P => dTDP-L-Rha (module M00793, complete in this genome)]
(1) D-Glucose 1-phosphate <=> dTDP-glucose. dTTP + D-Glucose 1-phosphate <=> Diphosphate + dTDP-glucose (R02328, EC 2.7.7.24). Catalysed by glucose-1-phosphate thymidylyltransferase: AMQ28_10935.
(2) dTDP-glucose <=> dTDP-4-oxo-6-deoxy-D-glucose. dTDP-glucose <=> dTDP-4-oxo-6-deoxy-D-glucose + H2O (R06513, EC 4.2.1.46). Catalysed by dTDP-glucose 4,6-dehydratase: AMQ28_10925.
(3) dTDP-4-oxo-6-deoxy-D-glucose <=> dTDP-4-dehydro-beta-L-rhamnose (R06514, EC 5.1.3.13). Catalysed by dTDP-4-dehydrorhamnose 3,5-epimerase: AMQ28_10940.
(4) dTDP-4-dehydro-beta-L-rhamnose <=> dTDP-L-rhamnose. dTDP-L-rhamnose + NADP+ <=> dTDP-4-dehydro-beta-L-rhamnose + NADPH + H+ (R02777, EC 1.1.1.133). Catalysed by dTDP-4-dehydrorhamnose reductase: AMQ28_10930.

[Phenylalanine biosynthesis, chorismate => phenylpyruvate => phenylalanine (module M00024, complete in this genome)]
(1) Chorismate <=> Prephenate (R01715, EC 5.4.99.5). Catalysed by chorismate mutase / prephenate dehydratase: AMQ28_02480.
(2) Prephenate <=> Phenylpyruvate. Prephenate <=> Phenylpyruvate + H2O + CO2 (R01373, EC 4.2.1.51). Catalysed by chorismate mutase / prephenate dehydratase: AMQ28_02480.
(3) Phenylpyruvate <=> L-Phenylalanine. L-Phenylalanine + 2-Oxoglutarate <=> Phenylpyruvate + L-Glutamate (R00694, EC 2.6.1.1, 2.6.1.57, 2.6.1.9). Catalysed by aspartate aminotransferase: AMQ28_12850; histidinol-phosphate aminotransferase: AMQ28_05130; aromatic-amino-acid transaminase: AMQ28_00450.

[Tyrosine biosynthesis, chorismate => arogenate => tyrosine (module M00040, complete in this genome)]
(1) Chorismate <=> Prephenate. Reaction R01715 (AMQ28_02480), as in step 1 of module M00024.
(2) Prephenate <=> L-Arogenate. Oxaloacetate + L-Arogenate <=> L-Aspartate + Prephenate (R01731, EC 2.6.1.57). Catalysed by aromatic-amino-acid transaminase: AMQ28_00450.
(3) L-Arogenate <=> L-Tyrosine. L-Arogenate + NAD+ <=> L-Tyrosine + CO2 + NADH + H+ (R00732, EC 1.3.1.43). Catalysed by cyclohexadieny/prephenate dehydrogenase / 3-phosphoshikimate 1-carboxyvinyltransferase: AMQ28_02475.

[Cysteine biosynthesis, serine => cysteine (module M00021, complete in this genome)]
(1) L-Serine <=> O-Acetyl-L-serine. L-Serine + Acetyl-CoA <=> O-Acetyl-L-serine + CoA (R00586, EC 2.3.1.30). Catalysed by serine O-acetyltransferase: AMQ28_13730.
(2) O-Acetyl-L-serine + Hydrogen sulfide <=> L-Cysteine. O-Acetyl-L-serine + Hydrogen sulfide <=> L-Cysteine + Acetate (R00897, EC 2.5.1.47). Catalysed by cysteine synthase: AMQ28_00560.

[Riboflavin biosynthesis, plants and bacteria, GTP => riboflavin/FMN/FAD (module M00125, partly present)]
(1) GTP <=> 2,5-Diamino-6-(5-phospho-D-ribosylamino)pyrimidin-4(3H)-one. GTP + 4 H2O <=> Formate + 2,5-Diamino-6-(5-phospho-D-ribosylamino)pyrimidin-4(3H)-one + 2 Orthophosphate (R00425, EC 3.5.4.25). Catalysed by GTP cyclohydrolase II: AMQ28_10055; 3,4-dihydroxy 2-butanone 4-phosphate synthase / GTP cyclohydrolase II: AMQ28_07640.
(2) 2,5-Diamino-6-(5-phospho-D-ribosylamino)pyrimidin-4(3H)-one <=> 5-Amino-6-(5'-phosphoribosylamino)uracil. 2,5-Diamino-6-(5-phospho-D-ribosylamino)pyrimidin-4(3H)-one + H2O <=> 5-Amino-6-(5'-phosphoribosylamino)uracil + Ammonia (R03459, EC 3.5.4.26). Catalysed by diaminohydroxyphosphoribosylaminopyrimidine deaminase / 5-amino-6-(5-phosphoribosylamino)uracil reductase: AMQ28_06860.
(3) 5-Amino-6-(5'-phosphoribosylamino)uracil <=> 5-Amino-6-(5'-phospho-D-ribitylamino)uracil. 5-Amino-6-(5'-phospho-D-ribitylamino)uracil + NADP+ <=> 5-Amino-6-(5'-phosphoribosylamino)uracil + NADPH + H+ (R03458, EC 1.1.1.193). Catalysed by diaminohydroxyphosphoribosylaminopyrimidine deaminase / 5-amino-6-(5-phosphoribosylamino)uracil reductase: AMQ28_06860.
(4) 5-Amino-6-(5'-phospho-D-ribitylamino)uracil <=> 5-Amino-6-(1-D-ribitylamino)uracil. Reaction R07280.
(5) New starting compound: D-Ribulose 5-phosphate <=> L-3,4-Dihydroxybutan-2-one 4-phosphate. D-Ribulose 5-phosphate <=> L-3,4-Dihydroxybutan-2-one 4-phosphate + Formate (R07281, EC 4.1.99.12). Catalysed by 3,4-dihydroxy 2-butanone 4-phosphate synthase / GTP cyclohydrolase II: AMQ28_07640.
(6) 5-Amino-6-(1-D-ribitylamino)uracil + L-3,4-Dihydroxybutan-2-one 4-phosphate <=> 6,7-Dimethyl-8-(D-ribityl)lumazine. 5-Amino-6-(1-D-ribitylamino)uracil + L-3,4-Dihydroxybutan-2-one 4-phosphate <=> 6,7-Dimethyl-8-(D-ribityl)lumazine + 2 H2O + Orthophosphate (R04457, EC 2.5.1.78). Catalysed by 6,7-dimethyl-8-ribityllumazine synthase: ribH (AMQ28_07645).
(7) 6,7-Dimethyl-8-(D-ribityl)lumazine <=> Riboflavin. 2 6,7-Dimethyl-8-(D-ribityl)lumazine <=> Riboflavin + 5-Amino-6-(1-D-ribitylamino)uracil (R00066, EC 2.5.1.9). Catalysed by riboflavin synthase: AMQ28_06850.
(8) Riboflavin <=> FMN. ATP + Riboflavin <=> ADP + FMN (R00549, EC 2.7.1.26). Catalysed by riboflavin kinase / FMN adenylyltransferase: AMQ28_08250.
(9) FMN <=> FAD. ATP + FMN <=> Diphosphate + FAD (R00161, EC 2.7.7.2). Catalysed by riboflavin kinase / FMN adenylyltransferase: AMQ28_08250.

[Ubiquinone biosynthesis, prokaryotes, chorismate (+ polyprenyl-PP) => ubiquinol (module M00117, partly present)]
(1) Chorismate <=> 4-Hydroxybenzoate. 4-Hydroxybenzoate + Pyruvate <=> Chorismate (R01302, EC 4.1.3.40). Catalysed by chorismate lyase: AMQ28_12775.
(2) 4-Hydroxybenzoate + all-trans-Polyprenyl diphosphate <=> 4-Hydroxy-3-polyprenylbenzoate. all-trans-Polyprenyl diphosphate + 4-Hydroxybenzoate <=> 4-Hydroxy-3-polyprenylbenzoate + Diphosphate (R05000, EC 2.5.1.39). Catalysed by 4-hydroxybenzoate polyprenyltransferase: ubiA (AMQ28_12780).
(3) 4-Hydroxy-3-polyprenylbenzoate <=> 2-Polyprenylphenol. Reaction R04985.
(4) 2-Polyprenylphenol <=> 2-Polyprenyl-6-hydroxyphenol. 2-Polyprenylphenol + NADPH + H+ + Oxygen <=> 2-Polyprenyl-6-hydroxyphenol + NADP+ + H2O (R08768, EC 1.14.13.240). Catalysed by 2-polyprenylphenol 6-hydroxylase: AMQ28_12530.
(5) 2-Polyprenyl-6-hydroxyphenol <=> 2-Polyprenyl-6-methoxyphenol. 2-Polyprenyl-6-hydroxyphenol + S-Adenosyl-L-methionine <=> 2-Polyprenyl-6-methoxyphenol + S-Adenosyl-L-homocysteine (R08769, EC 2.1.1.222). Catalysed by 2-polyprenyl-6-hydroxyphenyl methylase / 3-demethylubiquinone-9 3-methyltransferase: AMQ28_08335.
(6) 2-Polyprenyl-6-methoxyphenol <=> 2-Methoxy-6-all-trans-polyprenyl-1,4-benzoquinol. 2-Polyprenyl-6-methoxyphenol + Oxygen <=> 2-Methoxy-6-all-trans-polyprenyl-1,4-benzoquinol + H2O (R12658, EC 1.14.13.-). Catalysed by 2-octaprenyl-6-methoxyphenol hydroxylase: AMQ28_12525.
(7) 2-Methoxy-6-all-trans-polyprenyl-1,4-benzoquinol <=> 5-Methoxy-2-methyl-3-(all-trans-polyprenyl)benzene-1,4-diol. S-Adenosyl-L-methionine + 2-Methoxy-6-all-trans-polyprenyl-1,4-benzoquinol <=> S-Adenosyl-L-homocysteine + 5-Methoxy-2-methyl-3-(all-trans-polyprenyl)benzene-1,4-diol (R09737, EC 2.1.1.201). Catalysed by demethylmenaquinone methyltransferase / 2-methoxy-6-polyprenyl-1,4-benzoquinol methylase: AMQ28_06510.
(8) 5-Methoxy-2-methyl-3-(all-trans-polyprenyl)benzene-1,4-diol <=> 3-Demethylubiquinol. 5-Methoxy-2-methyl-3-(all-trans-polyprenyl)benzene-1,4-diol + Reduced acceptor + Oxygen <=> 3-Demethylubiquinol + Acceptor + H2O (R12067, EC 1.14.99.60). Catalysed by 3-demethoxyubiquinol 3-hydroxylase: AMQ28_01265.
(9) 3-Demethylubiquinol <=> Ubiquinol. S-Adenosyl-L-methionine + 3-Demethylubiquinol <=> S-Adenosyl-L-homocysteine + Ubiquinol (R12657, EC 2.1.1.64). Catalysed by 2-polyprenyl-6-hydroxyphenyl methylase / 3-demethylubiquinone-9 3-methyltransferase: AMQ28_08335.

[C5 isoprenoid biosynthesis, non-mevalonate pathway (module M00096, partly present)]
(1) D-Glyceraldehyde 3-phosphate + Pyruvate <=> 1-Deoxy-D-xylulose 5-phosphate. Pyruvate + D-Glyceraldehyde 3-phosphate <=> 1-Deoxy-D-xylulose 5-phosphate + CO2 (R05636, EC 2.2.1.7). Catalysed by 1-deoxy-D-xylulose-5-phosphate synthase: AMQ28_10060.
(2) 1-Deoxy-D-xylulose 5-phosphate <=> 2-C-Methyl-D-erythritol 4-phosphate. 2-C-Methyl-D-erythritol 4-phosphate + NADP+ <=> 1-Deoxy-D-xylulose 5-phosphate + NADPH + H+ (R05688, EC 1.1.1.267). Catalysed by 1-deoxy-D-xylulose-5-phosphate reductoisomerase: AMQ28_13840.
(3) 2-C-Methyl-D-erythritol 4-phosphate <=> 4-(Cytidine 5'-diphospho)-2-C-methyl-D-erythritol. 2-C-Methyl-D-erythritol 4-phosphate + CTP <=> 4-(Cytidine 5'-diphospho)-2-C-methyl-D-erythritol + Diphosphate (R05633, EC 2.7.7.60). Catalysed by 2-C-methyl-D-erythritol 4-phosphate cytidylyltransferase: AMQ28_14260.
(4) 4-(Cytidine 5'-diphospho)-2-C-methyl-D-erythritol <=> 2-Phospho-4-(cytidine 5'-diphospho)-2-C-methyl-D-erythritol. 4-(Cytidine 5'-diphospho)-2-C-methyl-D-erythritol + ATP <=> 2-Phospho-4-(cytidine 5'-diphospho)-2-C-methyl-D-erythritol + ADP (R05634, EC 2.7.1.148). Catalysed by 4-diphosphocytidyl-2-C-methyl-D-erythritol kinase: AMQ28_12105.
(5) 2-Phospho-4-(cytidine 5'-diphospho)-2-C-methyl-D-erythritol <=> 2-C-Methyl-D-erythritol 2,4-cyclodiphosphate. 2-Phospho-4-(cytidine 5'-diphospho)-2-C-methyl-D-erythritol <=> 2-C-Methyl-D-erythritol 2,4-cyclodiphosphate + CMP (R05637, EC 4.6.1.12). Catalysed by 2-C-methyl-D-erythritol 2,4-cyclodiphosphate synthase: ispF (AMQ28_00245).
(6) 2-C-Methyl-D-erythritol 2,4-cyclodiphosphate <=> 1-Hydroxy-2-methyl-2-butenyl 4-diphosphate. 2-C-Methyl-D-erythritol 2,4-cyclodiphosphate + 2 Reduced ferredoxin <=> 1-Hydroxy-2-methyl-2-butenyl 4-diphosphate + H2O + 2 Oxidized ferredoxin (R08689, EC 1.17.7.1). Catalysed by (E)-4-hydroxy-3-methylbut-2-enyl-diphosphate synthase: AMQ28_05760. Alternatively: 1-Hydroxy-2-methyl-2-butenyl 4-diphosphate + H2O + Oxidized flavodoxin <=> 2-C-Methyl-D-erythritol 2,4-cyclodiphosphate + Reduced flavodoxin (R10859, EC 1.17.7.3). Catalysed by (E)-4-hydroxy-3-methylbut-2-enyl-diphosphate synthase: AMQ28_05760.
(7) 1-Hydroxy-2-methyl-2-butenyl 4-diphosphate <=> Isopentenyl diphosphate. 1-Hydroxy-2-methyl-2-butenyl 4-diphosphate + 2 Reduced ferredoxin + 2 H+ <=> Isopentenyl diphosphate + 2 Oxidized ferredoxin + H2O (R05884, EC 1.17.7.4). Catalysed by 4-hydroxy-3-methylbut-2-en-1-yl diphosphate reductase: ispH (AMQ28_09840).
(8) Isopentenyl diphosphate <=> Dimethylallyl diphosphate. Reaction R01123.

[Lysine biosynthesis, DAP aminotransferase pathway, aspartate => lysine (module M00527, partly present)]
(1) L-Aspartate <=> 4-Phospho-L-aspartate. Reaction R00480 (AMQ28_02410), as in step 1 of module M00018.
(2) 4-Phospho-L-aspartate <=> L-Aspartate 4-semialdehyde. Reaction R02291 (AMQ28_06030), as in step 2 of module M00018.
(3) L-Aspartate 4-semialdehyde <=> (2S,4S)-4-Hydroxy-2,3,4,5-tetrahydrodipicolinate. L-Aspartate 4-semialdehyde + Pyruvate <=> (2S,4S)-4-Hydroxy-2,3,4,5-tetrahydrodipicolinate + H2O (R10147, EC 4.3.3.7). Catalysed by 4-hydroxy-tetrahydrodipicolinate synthase: AMQ28_08405.
(4) (2S,4S)-4-Hydroxy-2,3,4,5-tetrahydrodipicolinate <=> 2,3,4,5-Tetrahydrodipicolinate. 2,3,4,5-Tetrahydrodipicolinate + NAD+ + H2O <=> (2S,4S)-4-Hydroxy-2,3,4,5-tetrahydrodipicolinate + NADH + H+ (R04198, EC 1.17.1.8). Catalysed by 4-hydroxy-tetrahydrodipicolinate reductase: AMQ28_07840. Alternatively: 2,3,4,5-Tetrahydrodipicolinate + NADP+ + H2O <=> (2S,4S)-4-Hydroxy-2,3,4,5-tetrahydrodipicolinate + NADPH + H+ (R04199, EC 1.17.1.8). Catalysed by 4-hydroxy-tetrahydrodipicolinate reductase: AMQ28_07840.
(5) 2,3,4,5-Tetrahydrodipicolinate <=> LL-2,6-Diaminoheptanedioate. Reaction R07613.
(6) LL-2,6-Diaminoheptanedioate <=> meso-2,6-Diaminoheptanedioate (R02735, EC 5.1.1.7). Catalysed by diaminopimelate epimerase: dapF (AMQ28_03340).
(7) meso-2,6-Diaminoheptanedioate <=> L-Lysine. meso-2,6-Diaminoheptanedioate <=> L-Lysine + CO2 (R00451, EC 4.1.1.20). Catalysed by diaminopimelate decarboxylase: AMQ28_03345.

[Ornithine-ammonia cycle (module M00978, partly present)]
(1) Ammonia <=> L-Glutamine. ATP + L-Glutamate + Ammonia <=> ADP + Orthophosphate + L-Glutamine (R00253, EC 6.3.1.2). Catalysed by glutamine synthetase: glnA (AMQ28_12765).
(2) L-Glutamine <=> Carbamoyl phosphate. 2 ATP + L-Glutamine + HCO3- + H2O <=> 2 ADP + Orthophosphate + L-Glutamate + Carbamoyl phosphate (R00575, EC 6.3.5.5). Catalysed by carbamoyl-phosphate synthase large subunit: carB (AMQ28_03745); carbamoyl-phosphate synthase small subunit: AMQ28_03740.
(3) Carbamoyl phosphate <=> L-Citrulline. Carbamoyl phosphate + L-Ornithine <=> Orthophosphate + L-Citrulline (R01398, EC 2.1.3.3). Catalysed by ornithine carbamoyltransferase: AMQ28_14210.
(4) L-Citrulline <=> N-(L-Arginino)succinate. ATP + L-Citrulline + L-Aspartate <=> AMP + Diphosphate + N-(L-Arginino)succinate (R01954, EC 6.3.4.5). Catalysed by argininosuccinate synthase: AMQ28_12650.
(5) N-(L-Arginino)succinate <=> L-Arginine. N-(L-Arginino)succinate <=> Fumarate + L-Arginine (R01086, EC 4.3.2.1). Catalysed by argininosuccinate lyase: AMQ28_09295.
(6) L-Arginine <=> CO2 + Ammonia. Reaction R13308.

[Pantothenate biosynthesis, valine/L-aspartate => pantothenate (module M00119, partly present)]
(1) L-Valine <=> 3-Methyl-2-oxobutanoic acid. Reaction R01214 (AMQ28_10900), as in step 5 of module M00019.
(2) 3-Methyl-2-oxobutanoic acid <=> 2-Dehydropantoate. 5,10-Methylenetetrahydrofolate + 3-Methyl-2-oxobutanoic acid + H2O <=> Tetrahydrofolate + 2-Dehydropantoate (R01226, EC 2.1.2.11). Catalysed by 3-methyl-2-oxobutanoate hydroxymethyltransferase: panB (AMQ28_05710).
(3) 2-Dehydropantoate <=> (R)-Pantoate. Reaction R02472.
(4) New starting compound: L-Aspartate <=> beta-Alanine. L-Aspartate <=> beta-Alanine + CO2 (R00489, EC 4.1.1.11). Catalysed by aspartate 1-decarboxylase: AMQ28_12065.
(5) (R)-Pantoate + beta-Alanine <=> Pantothenate. ATP + (R)-Pantoate + beta-Alanine <=> AMP + Diphosphate + Pantothenate (R02473, EC 6.3.2.1). Catalysed by pantoate--beta-alanine ligase: AMQ28_05705.

[C10-C20 isoprenoid biosynthesis, bacteria (module M00364, partly present)]
(1) Dimethylallyl diphosphate + Isopentenyl diphosphate <=> Geranyl diphosphate. Dimethylallyl diphosphate + Isopentenyl diphosphate <=> Diphosphate + Geranyl diphosphate (R01658, EC 2.5.1.1). Catalysed by farnesyl diphosphate synthase: AMQ28_11795.
(2) Geranyl diphosphate + Isopentenyl diphosphate <=> trans,trans-Farnesyl diphosphate. Geranyl diphosphate + Isopentenyl diphosphate <=> Diphosphate + trans,trans-Farnesyl diphosphate (R02003, EC 2.5.1.10). Catalysed by farnesyl diphosphate synthase: AMQ28_11795.
(3) trans,trans-Farnesyl diphosphate + Isopentenyl diphosphate <=> Geranylgeranyl diphosphate. Reaction R02061.

[Further reactions]
- 3-Oxo-OPC8-CoA <=> OPC6-CoA. OPC6-CoA + Acetyl-CoA <=> CoA + 3-Oxo-OPC8-CoA (R07891, EC 2.3.1.16). Catalysed by acetyl-CoA acyltransferase: fadA (AMQ28_09265).
- 3-Oxo-OPC6-CoA <=> OPC4-CoA. OPC4-CoA + Acetyl-CoA <=> CoA + 3-Oxo-OPC6-CoA (R07895, EC 2.3.1.16). Catalysed by acetyl-CoA acyltransferase: fadA.
- 3-Oxo-OPC4-CoA <=> (+)-7-Isojasmonic acid CoA. (+)-7-Isojasmonic acid CoA + Acetyl-CoA <=> CoA + 3-Oxo-OPC4-CoA (R07899, EC 2.3.1.16). Catalysed by acetyl-CoA acyltransferase: fadA.
- Acetyl-CoA <=> Acetoacetyl-CoA. 2 Acetyl-CoA <=> CoA + Acetoacetyl-CoA (R00238, EC 2.3.1.16, 2.3.1.9). Catalysed by acetyl-CoA C-acetyltransferase: AMQ28_01510, AMQ28_04690, AMQ28_04730; acetyl-CoA acyltransferase: fadA.
- 2-Phosphoglycolate <=> Glycolate. 2-Phosphoglycolate + H2O <=> Glycolate + Orthophosphate (R01334, EC 3.1.3.18). Catalysed by phosphoglycolate phosphatase: AMQ28_06235, AMQ28_09360, AMQ28_11405.
- Hydrogen peroxide <=> Oxygen. 2 Hydrogen peroxide <=> Oxygen + 2 H2O (R00009, EC 1.11.1.6). Catalysed by catalase: AMQ28_06215.
- Glycine <=> L-Serine. 5,10-Methylenetetrahydrofolate + Glycine + H2O <=> Tetrahydrofolate + L-Serine (R00945, EC 2.1.2.1). Catalysed by glycine hydroxymethyltransferase: glyA (AMQ28_12950).
- Hydroxypyruvate <=> D-Glycerate. D-Glycerate + NAD+ <=> Hydroxypyruvate + NADH + H+ (R01388, EC 1.1.1.29, 1.1.1.81). Catalysed by glycerate dehydrogenase: AMQ28_04670, AMQ28_06315; glyoxylate/hydroxypyruvate/2-ketogluconate reductase: AMQ28_02195.
- Hydroxypyruvate <=> D-Glycerate. D-Glycerate + NADP+ <=> Hydroxypyruvate + NADPH + H+ (R01392, EC 1.1.1.79, 1.1.1.81). Catalysed by glyoxylate/hydroxypyruvate/2-ketogluconate reductase: AMQ28_02195.
- Glycine <=> Ammonia. Glycine + Tetrahydrofolate + NAD+ <=> 5,10-Methylenetetrahydrofolate + Ammonia + CO2 + NADH + H+ (R01221, EC 1.4.1.27). Catalysed by dihydrolipoyl dehydrogenase: AMQ28_12260; glycine cleavage system H protein: AMQ28_00475.
- Demethylmenaquinol <=> Menaquinol. Demethylmenaquinol + S-Adenosyl-L-methionine <=> Menaquinol + S-Adenosyl-L-homocysteine (R09736, EC 2.1.1.163). Catalysed by demethylmenaquinone methyltransferase / 2-methoxy-6-polyprenyl-1,4-benzoquinol methylase: AMQ28_06510.
- D-Mannose 6-phosphate <=> D-Mannose 1-phosphate (R01818, EC 5.4.2.8). Catalysed by phosphomannomutase: AMQ28_07675; phosphomannomutase / phosphoglucomutase: AMQ28_11525.
- Indoleglycerol phosphate <=> Indole. Indoleglycerol phosphate <=> Indole + D-Glyceraldehyde 3-phosphate (R02340, EC 4.2.1.20). Catalysed by tryptophan synthase alpha chain: AMQ28_11095; tryptophan synthase beta chain: AMQ28_11070.
- L-Methionine <=> S-Adenosyl-L-methionine. Orthophosphate + Diphosphate + S-Adenosyl-L-methionine <=> ATP + L-Methionine + H2O (R00177, EC 2.5.1.6). Catalysed by S-adenosylmethionine synthetase: AMQ28_13485.
- L-Arogenate <=> L-Phenylalanine. L-Arogenate <=> L-Phenylalanine + H2O + CO2 (R00691, EC 4.2.1.51). Catalysed by chorismate mutase / prephenate dehydratase: AMQ28_02480.
- L-Glutamate + L-Cysteine => gamma-L-Glutamyl-L-cysteine. ATP + L-Glutamate + L-Cysteine <=> ADP + Orthophosphate + gamma-L-Glutamyl-L-cysteine (R00894, EC 6.3.2.2). Catalysed by glutamate---cysteine ligase: AMQ28_08495.
